Pathway: C5-Branched dibasic acid metabolism - Yersinia pseudotuberculosis 1
KEGG pathway ypc00660
Organism: Yersinia pseudotuberculosis 1 (Prokaryotes > Bacteria > Enterobacteria > Yersinia)
Derived from the reference map by orthology, which does not show that the pathway is active here.
Class: Metabolism > Carbohydrate metabolism

Isoleucine biosynthesis, pyruvate => 2-oxobutanoate (module M00535, partly present)
Step 1: Pyruvate => (R)-2-Methylmalate. Reaction R07399. No gene is listed for this step.
Step 2: (R)-2-Methylmalate <=> 2-Methylmaleate. (R)-2-Methylmalate <=> 2-Methylmaleate + H2O (R03896, EC 4.2.1.35). Catalysed by 3-isopropylmalate/(R)-2-methylmalate dehydratase large subunit: leuC (BZ23_146); 3-isopropylmalate/(R)-2-methylmalate dehydratase small subunit: leuD (BZ23_145).
Step 3: 2-Methylmaleate <=> D-erythro-3-Methylmalate. 2-Methylmaleate + H2O <=> D-erythro-3-Methylmalate (R03898, EC 4.2.1.35). Catalysed by 3-isopropylmalate/(R)-2-methylmalate dehydratase large subunit: leuC; 3-isopropylmalate/(R)-2-methylmalate dehydratase small subunit: leuD.
Step 4: D-erythro-3-Methylmalate <=> 2-Oxobutanoate. 2-Oxobutanoate + CO2 + NADH + H+ <=> D-erythro-3-Methylmalate + NAD+ (R00994, EC 1.1.1.85). Catalysed by 3-isopropylmalate dehydrogenase: leuB (BZ23_147).

Further reactions
Pyruvate => Parapyruvate. Parapyruvate <=> 2 Pyruvate (R00008, EC 4.1.3.17). Catalysed by 4-hydroxy-4-methyl-2-oxoglutarate aldolase: ligK (BZ23_3694).
Pyruvate => (S)-2-Acetolactate. (S)-2-Acetolactate + CO2 <=> 2 Pyruvate (R00226, EC 2.2.1.6). Catalysed by acetolactate synthase I/II/III large subunit: ilvB (BZ23_152), ilvB (BZ23_1784), ilvB (BZ23_3759); acetolactate synthase I/III small subunit: ilvN (BZ23_153), ilvN (BZ23_1785); acetolactate synthase II small subunit: ilvM (BZ23_3760).
Itaconate <=> Itaconyl-CoA. ATP + Itaconate + CoA <=> ADP + Orthophosphate + Itaconyl-CoA (R02404, EC 6.2.1.5). Catalysed by succinyl-CoA synthetase alpha subunit: sucD (BZ23_736); succinyl-CoA synthetase beta subunit: sucC (BZ23_735).
Itaconyl-CoA <=> Itaconate. Succinyl-CoA + Itaconate <=> Succinate + Itaconyl-CoA (R02407, EC 2.8.3.-). Catalysed by itaconate CoA-transferase: BZ23_1478.
(3S)-Citramalyl-CoA <=> Pyruvate. (3S)-Citramalyl-CoA <=> Acetyl-CoA + Pyruvate (R00237, EC 4.1.3.25). Catalysed by (S)-citramalyl-CoA lyase: BZ23_1480.
(3S)-Citramalyl-CoA <=> Itaconyl-CoA. (3S)-Citramalyl-CoA <=> Itaconyl-CoA + H2O (R02491, EC 4.2.1.56). Catalysed by itaconyl-CoA hydratase: BZ23_1479.
